Cardiolipin Biosynthesis CL(8:0/11:0/a-13:0/16:0) (SMP0669070)

Organism: Rattus norvegicus
Category: Metabolite Pathway / Metabolic
Propagated by homology from SMP0227727

Description:
Cardiolipin (CL) is an important component of the inner mitochondrial membrane where it constitutes about 20% of the total lipid composition. It is essential for the optimal function of numerous enzymes that are involved in mitochondrial energy metabolism (Wikipedia). Cardiolipin biosynthesis occurs mainly in the mitochondria, but there also exists an alternative synthesis route for CDP-diacylglycerol that takes place in the endoplasmic reticulum. This second route may supplement this pathway. All membrane-localized enzymes are coloured dark green in the image. First, dihydroxyacetone phosphate (or glycerone phosphate) from glycolysis is used by the cytosolic enzyme glycerol-3-phosphate dehydrogenase [NAD(+)] to synthesize sn-glycerol 3-phosphate. Second, the mitochondrial outer membrane enzyme glycerol-3-phosphate acyltransferase esterifies an acyl-group to the sn-1 position of sn-glycerol 3-phosphate to form 1-acyl-sn-glycerol 3-phosphate (lysophosphatidic acid or LPA). Third, the enzyme 1-acyl-sn-glycerol-3-phosphate acyltransferase converts LPA into phosphatidic acid (PA or 1,2-diacyl-sn-glycerol 3-phosphate) by esterifying an acyl-group to the sn-2 position of the glycerol backbone. PA is then transferred to the inner mitochondrial membrane to continue cardiolipin synthesis. Fourth, magnesium-dependent phosphatidate cytidylyltransferase catalyzes the conversion of PA into CDP-diacylglycerol. Fifth, CDP-diacylglycerol--glycerol-3-phosphate 3-phosphatidyltransferase synthesizes phosphatidylglycerophosphate (PGP). Sixth, phosphatidylglycerophosphatase and protein-tyrosine phosphatase dephosphorylates PGP to form phosphatidylglycerol (PG). Last, cardiolipin synthase catalyzes the synthesis of cardiolipin by transferring a phosphatidyl group from a second CDP-diacylglycerol to PG. It requires a divalent metal cation cofactor.

References:
PMID 15057822, PMID 22673903, PMID 15489334, PMID 15632090